# Cardiolipin Biosynthesis CL(i-12:0/i-14:0/21:0/i-24:0) (SMP0390093)

Organism: Homo sapiens
Category: Metabolite Pathway / Metabolic

## Summary
Cardiolipin (CL) is an important component of the inner mitochondrial membrane where it constitutes about 20% of the total lipid composition. It is essential for the optimal function of numerous enzymes that are involved in mitochondrial energy metabolism (Wikipedia). Cardiolipin biosynthesis occurs mainly in the mitochondria, but there also exists an alternative synthesis route for CDP-diacylglycerol that takes place in the endoplasmic reticulum. This second route may supplement this pathway. All membrane-localized enzymes are coloured dark green in the image. First, dihydroxyacetone phosphate (or glycerone phosphate) from glycolysis is used by the cytosolic enzyme glycerol-3-phosphate dehydrogenase [NAD(+)] to synthesize sn-glycerol 3-phosphate. Second, the mitochondrial outer membrane enzyme glycerol-3-phosphate acyltransferase esterifies an acyl-group to the sn-1 position of sn-glycerol 3-phosphate to form 1-acyl-sn-glycerol 3-phosphate (lysophosphatidic acid or LPA). Third, the enzyme 1-acyl-sn-glycerol-3-phosphate acyltransferase converts LPA into phosphatidic acid (PA or 1,2-diacyl-sn-glycerol 3-phosphate) by esterifying an acyl-group to the sn-2 position of the glycerol backbone. PA is then transferred to the inner mitochondrial membrane to continue cardiolipin synthesis. Fourth, magnesium-dependent phosphatidate cytidylyltransferase catalyzes the conversion of PA into CDP-diacylglycerol. Fifth, CDP-diacylglycerol--glycerol-3-phosphate 3-phosphatidyltransferase synthesizes phosphatidylglycerophosphate (PGP). Sixth, phosphatidylglycerophosphatase and protein-tyrosine phosphatase dephosphorylates PGP to form phosphatidylglycerol (PG). Last, cardiolipin synthase catalyzes the synthesis of cardiolipin by transferring a phosphatidyl group from a second CDP-diacylglycerol to PG. It requires a divalent metal cation cofactor.

## References
PMID 16678169, PMID 21173190, PMID 22409430, PMID 18238778, PMID 16460752, PMID 24549054, PMID 7772607, PMID 14702039, PMID 17974005